Lactobacillus plantarum strain P14 (Tjmoutinho/Lactobacillus): Reactions with no subsystem (part 1 of 2)
Organism: Lactiplantibacillus plantarum
287 reactions and 247 genes.

reaction | equation | compartment | EC | gene rule | PMID
rxn00390_c: N-Acyl-L-aspartate amidohydrolase | H2O + N-Acyl-L-aspartate <-> L-Aspartate + Carboxylic acid | cytosol | 3.5.1.15 | 1590_._351_._peg_._2330 | -
rxn12637_c: aminopeptidase | H2O + gly-asp-L <-> Glycine + L-Aspartate | cytosol | 3.4.13.18 | 1590_._351_._peg_._1740 or 1590_._351_._peg_._275 | -
rxn12846_c: Gly-Phe aminopeptidase | H2O + Gly-Phe <-> Glycine + L-Phenylalanine | cytosol | 3.4.11.2 | 1590_._351_._peg_._1740 or 1590_._351_._peg_._275 | -
rxn12641_c: aminopeptidase | H2O + L-alanylglycine <-> Glycine + L-Alanine | cytosol | 3.4.13.18 | 1590_._351_._peg_._1740 or 1590_._351_._peg_._275 | -
rxn12847_c: Gly-Try aminopeptidase | H2O + Gly-Tyr <-> Glycine + L-Tyrosine | cytosol | 3.4.11.2 | 1590_._351_._peg_._1740 or 1590_._351_._peg_._275 | -
rxn12646_c: aminopeptidase | H2O + Gly-Gln <-> Glycine + L-Glutamine | cytosol | 3.4.13.18 | 1590_._351_._peg_._1740 or 1590_._351_._peg_._275 | -
rxn12844_c: Gly-Cys aminopeptidase | H2O + Gly-Cys <-> Glycine + L-Cysteine | cytosol | 3.4.11.2 | 1590_._351_._peg_._1740 or 1590_._351_._peg_._275 | -
rxn12634_c: methionyl aminopeptidase | H2O + gly-glu-L <-> L-Glutamate + Glycine | cytosol | - | 1590_._351_._peg_._1740 or 1590_._351_._peg_._275 | -
rxn01210_c: 10-Formyltetrahydrofolate:L-glutamate ligase (ADP-forming) | ATP + L-Glutamate + 10-Formyltetrahydrofolate -> ADP + Phosphate + H+ + 10-Formyl-THF-L-glutamate | cytosol | 6.3.2.12, 6.3.2.17 | (1590_._351_._peg_._3156 or 1590_._351_._peg_._846) and (1590_._351_._peg_._3156 or 1590_._351_._peg_._846) | -
rxn12640_c: methionyl aminopeptidase | H2O + ala-L-glu-L <-> L-Glutamate + L-Alanine | cytosol | - | 1590_._351_._peg_._1740 or 1590_._351_._peg_._275 | -
rxn02339_c: 4-Hydroxy-L-glutamate:2-oxoglutarate aminotransferase | 2-Oxoglutarate + 4-Hydroxy-L-glutamate <-> L-Glutamate + 4-Hydroxy-2-oxoglutarate | cytosol | 2.6.1.23 | 1590_._351_._peg_._1011 or 1590_._351_._peg_._140 or 1590_._351_._peg_._142 or 1590_._351_._peg_._2276 or 1590_._351_._peg_._2277 or 1590_._351_._peg_._2806 or 1590_._351_._peg_._404 | -
rxn00181_c: ATP:L-glutamate 1-phosphotransferase | ATP + L-Glutamate + H+ <-> ADP + L-Glutamyl 1-phosphate | cytosol | 2.7.2.13 | 1590_._351_._peg_._2728 | -
bio1: GramPositiveBiomass auto biomass | 41.2914 ATP + 0.00793966 NAD + 0.00793966 NADP + 0.00793966 CoA + 0.00793966 FAD + 0.00793966 Pyridoxal phosphate + 0.00793966 S-Adenosyl-L-methionine + 0.261005 L-Glutamate + 0.00793966 Heme + 0.00793966 Mn2+ + 0.409331 Glycine + 0.00793966 Zn2+ + 0.267561 L-Alanine + 0.0424026 GTP + 0.323695 L-Lysine + 0.148326 L-Aspartate + 0.00793966 GSH + 0.00793966 Sulfate + 0.193398 L-Arginine + 0.0261242 CTP + 0.261005 L-Glutamine + 0.216753 L-Serine + 0.00793966 TPP + 0.00793966 Cu2+ + 0.113498 L-Methionine + 0.0282247 UTP + 0.00793966 Ca2+ + 0.0544956 L-Tryptophan + 0.176189 L-Phenylalanine + 41.257 H+ + 0.11104 L-Tyrosine + 0.056954 L-Cysteine + 0.00793966 Tetrahydrofolate + 0.00793966 Cl- + 0.34746 L-Leucine + 0.0149667 dATP + 0.00793966 Putrescine + 0.0819482 L-Histidine + 0.161028 L-Proline + 0.148326 L-Asparagine + 0.00793966 Co2+ + 0.307716 L-Valine + 0.186842 L-Threonine + 0.00793966 Calomide + 0.00793966 10-Formyltetrahydrofolate + 0.00793966 K+ + 0.00793966 Riboflavin + 0.0119083 dGTP + 0.00793966 Mg + 0.00793966 Spermidine + 0.270429 L-Isoleucine + 0.00793966 5-Methyltetrahydrofolate + 0.0119083 dCTP + 0.0149667 TTP + 0.00793966 Siroheme + 0.00180606 Bactoprenyl diphosphate + 0.00793966 Fe2+ + 0.00793966 fe3 + 0.00180606 tcam + 0.00793966 ACP + 0.00793966 2-Demethylmenaquinone 8 + 0.00793966 Menaquinone 8 + 0.00858713 phosphatidylethanolamine dioctadecanoyl + 0.00858713 Phosphatidylglycerol dioctadecanoyl + 0.00793966 Ubiquinone-8 + 0.00180606 Peptidoglycan polymer (n subunits) + 0.00180606 glycerol teichoic acid (n=45), linked, unsubstituted + 0.00180606 glycerol teichoic acid (n=45), linked, D-ala substituted + 0.00180606 glycerol teichoic acid (n=45), linked, glucose substituted + 0.00858713 Diisoheptadecanoylphosphatidylethanolamine + 0.00858713 Dianteisoheptadecanoylphosphatidylethanolamine + 0.00858713 Diisoheptadecanoylphosphatidylglycerol + 0.00858713 Dianteisoheptadecanoylphosphatidylglycerol + 0.00180606 Stearoyllipoteichoic acid (n=24), linked, unsubstituted + 0.00180606 Isoheptadecanoyllipoteichoic acid (n=24), linked, unsubstituted + 0.00180606 Anteisoheptadecanoyllipoteichoic acid (n=24), linked, unsubstituted + 0.00180606 Stearoyllipoteichoic acid (n=24), linked, glucose substituted + 0.00180606 Isoheptadecanoyllipoteichoic acid (n=24), linked, glucose substituted + 0.00180606 Anteisoheptadecanoyllipoteichoic acid (n=24), linked, glucose substituted + 0.00180606 Stearoyllipoteichoic acid (n=24), linked, N-acetyl-D-glucosamine + 0.00180606 Isoheptadecanoyllipoteichoic acid (n=24), linked, N-acetyl-D-glucosamine + 0.00180606 Anteisoheptadecanoyllipoteichoic acid (n=24), linked, N-acetyl-D-glucosamine + 0.00180606 Stearoyllipoteichoic acid (n=24), linked, D-alanine substituted + 0.00180606 Isoheptadecanoyllipoteichoic acid (n=24), linked, D-alanine substituted + 0.00180606 Anteisoheptadecanoyllipoteichoic acid (n=24), linked, D-alanine substituted + 0.00858713 Stearoylcardiolipin (B. subtilis) + 0.00858713 Isoheptadecanoylcardiolipin (B. subtilis) + 0.00858713 Anteisoheptadecanoylcardiolipin (B. subtilis) + Protein biosynthesis + DNA replication + RNA transcription -> 45.354 H2O + 41.257 ADP + 41.2491 Phosphate + 0.184896 PPi + 0.00793966 Dimethylbenzimidazole + 0.00793966 Cobinamide + Biomass + 0.00793966 apo-ACP + 0.00722423 Peptidoglycan polymer (n-1 subunits) | cytosol | - | - | -
rxn10195_c: Teichoic acid (glucose substituted) export | Prenol-45n teichoic acid-glucose substituted + Peptidoglycan polymer (n-1 subunits) <-> H+ + Undecaprenylphosphate + glycerol teichoic acid (n=45), linked, glucose substituted | cytosol | 3.6.3.40 | 1590_._351_._peg_._1822 and 1590_._351_._peg_._1823 | -
rxn10194_c: Teichoic acid (unsubstituted) export | Prenol-45n teichoic acid + Peptidoglycan polymer (n-1 subunits) <-> H+ + Undecaprenylphosphate + glycerol teichoic acid (n=45), linked, unsubstituted | cytosol | 3.6.3.40 | 1590_._351_._peg_._1822 and 1590_._351_._peg_._1823 | -
rxn10196_c: Teichoic acid (D-alanine substituted) export | Prenol-45n teichoic acid-alanine substituted + Peptidoglycan polymer (n-1 subunits) <-> H+ + Undecaprenylphosphate + glycerol teichoic acid (n=45), linked, D-ala substituted | cytosol | 3.6.3.40 | 1590_._351_._peg_._1822 and 1590_._351_._peg_._1823 | -
rxn10199_c: Peptidoglycan subunit synthesis | Undecaprenyl-diphospho-N-acetylmuramoyl--N-acetylglucosamine-L-ala-D-glu-meso-2-6-diaminopimeloyl-D-ala-D-ala + Peptidoglycan polymer (n-1 subunits) <-> Bactoprenyl diphosphate + Peptidoglycan polymer (n subunits) | cytosol | - | 1590_._351_._peg_._145 or 1590_._351_._peg_._415 | -
rxn12644_c: methionyl aminopeptidase | H2O + ala-L-Thr-L <-> L-Alanine + L-Threonine | cytosol | - | 1590_._351_._peg_._1740 or 1590_._351_._peg_._275 | -
rxn12639_c: aminopeptidase | H2O + Ala-Gln <-> L-Alanine + L-Glutamine | cytosol | 3.4.13.18 | 1590_._351_._peg_._1740 or 1590_._351_._peg_._275 | -
rxn12633_c: aminopeptidase | H2O + ala-L-asp-L <-> L-Alanine + L-Aspartate | cytosol | 3.4.13.18 | 1590_._351_._peg_._1740 or 1590_._351_._peg_._275 | -
rxn12642_c: aminopeptidase | H2O + Ala-His <-> L-Alanine + L-Histidine | cytosol | 3.4.13.18 | 1590_._351_._peg_._1740 or 1590_._351_._peg_._275 | -
rxn12636_c: methionyl aminopeptidase | H2O + H+ + met-L-ala-L <-> L-Alanine + L-Methionine | cytosol | - | 1590_._351_._peg_._1740 or 1590_._351_._peg_._275 | -
rxn12635_c: aminopeptidase | H2O + Gly-Met <-> Glycine + L-Methionine | cytosol | 3.4.13.18 | 1590_._351_._peg_._1740 or 1590_._351_._peg_._275 | -
rxn12845_c: Gly-Leu aminopeptidase | H2O + Gly-Leu <-> Glycine + L-Leucine | cytosol | 3.4.11.2 | 1590_._351_._peg_._1740 or 1590_._351_._peg_._275 | -
rxn03094_c: Glycodeoxycholate amidohydrolase | H2O + Glycodeoxycholate <-> Glycine + Deoxycholate | cytosol | 3.5.1.24 | 1590_._351_._peg_._1188 or 1590_._351_._peg_._627 | -
rxn12645_c: methionyl aminopeptidase | H2O + gly-asn-L <-> Glycine + L-Asparagine | cytosol | - | 1590_._351_._peg_._1740 or 1590_._351_._peg_._275 | -
rxn03095_c: Taurodeoxycholate amidohydrolase | H2O + Taurodeoxycholate <-> Taurine + Deoxycholate | cytosol | 3.5.1.24 | 1590_._351_._peg_._1188 or 1590_._351_._peg_._627 | -
rxn00859_c: L-Histidinol:NAD+ oxidoreductase | H2O + 2 NAD + L-Histidinol <-> 2 NADH + 3 H+ + L-Histidine | cytosol | 1.1.1.23 | 1590_._351_._peg_._2367 | -
rxn09310_c: thiazole phosphate synthesis | ATP + L-Tyrosine + L-Cysteine + 1-deoxy-D-xylulose5-phosphate -> H2O + CO2 + PPi + AMP + L-Alanine + 2 H+ + 4-Methyl-5--2-phosphoethyl-thiazole + 4-Hydroxy-benzylalcohol | cytosol | - | 1590_._351_._peg_._788 | -
rxn01816_c: O-Succinyl-L-homoserine succinate-lyase (adding cysteine) | Succinate + H+ + Cystathionine <-> L-Cysteine + O-Succinyl-L-homoserine | cytosol | 2.5.1.48 | 1590_._351_._peg_._2314 | -
rxn06062_c: O-Acylcarnitine acylhydrolase | H2O + O-Acylcarnitine <-> Carboxylic acid + H+ + Carnitine | cytosol | 3.1.1.28 | 1590_._351_._peg_._824 | -
rxn07056_c: rxn07056 | H2O + Amide <-> NH3 + Carboxylic acid | cytosol | 3.5.1.1, 3.5.1.12, 3.5.1.19 | 1590_._351_._peg_._1264 or 1590_._351_._peg_._1392 or 1590_._351_._peg_._2356 | -
rxn10298_c: palmitoyl-lipoteichoic acid synthesis (n=24), linked, glucose substituted | 24 UDP-glucose + Palmitoyllipoteichoic acid (n=24), linked, unsubstituted <-> 24 UDP + Palmitoyllipoteichoic acid (n=24), linked, glucose substituted | cytosol | 2.4.1.52 | 1590_._351_._peg_._1130 or 1590_._351_._peg_._3 or 1590_._351_._peg_._4 or 1590_._351_._peg_._5 | -
rxn05457_c: [Acyl-carrier-protein] acetyltransferase | CoA + Myristoyl-ACP <-> Myristoyl-CoA + ACP | cytosol | - | 1590_._351_._peg_._344 | -
rxn05459_c: stearyl-ACP:[acyl-carrier-protein] transferase | CoA + H+ + Octodecanoyl-ACP <-> strcoa + ACP | cytosol | 2.3.1.3 | 1590_._351_._peg_._344 | -
rxn05453_c: 13-methyl-tetra-decanoyl-ACP:[acyl-carrier-protein] transferase | CoA + 2 H+ + 13-methyl-tetra-decanoyl-ACP <-> fa3coa + ACP | cytosol | 2.3.1.0 | 1590_._351_._peg_._344 | -
rxn05358_c: 2-methylbutanoyl-CoA:[acyl-carrier-protein] transferase | 2-Methylbutyryl-CoA + ACP <-> CoA + H+ + 2-methylbutyryl-ACP | cytosol | 2.3.1.0 | 1590_._351_._peg_._344 | -
rxn05359_c: 4-methyl-3-oxo-hexanoyl-ACP:malonyl-[acyl-carrier-protein] C-acyltransferase (decarboxylating) | Malonyl-acyl-carrierprotein- + 2-methylbutyryl-ACP -> CO2 + ACP + 4-methyl-3-oxo-hexanoyl-ACP | cytosol | 2.3.1.0 | (1590_._351_._peg_._2933 or 1590_._351_._peg_._342) and 1590_._351_._peg_._346 | -
rxn05408_c: 2-methylpropionyl-CoA:[acyl-carrier-protein] transferase | Isobutyryl-CoA + ACP <-> CoA + H+ + isobutyryl-ACP | cytosol | 2.3.1.0 | 1590_._351_._peg_._344 | -
rxn05409_c: 2-methylpropionyl-ACP:malonyl-[acyl-carrier-protein] C-acyltransferase (decarboxylating) | Malonyl-acyl-carrierprotein- + isobutyryl-ACP -> CO2 + ACP + 4-methyl-3-oxo-pentanoyl-ACP | cytosol | 2.3.1.0 | (1590_._351_._peg_._2933 or 1590_._351_._peg_._342) and 1590_._351_._peg_._346 | -
rxn05452_c: 14-methyl-hexa-decanoyl-ACP:[acyl-carrier-protein] transferase | CoA + 2 H+ + 14-methyl-hexa-decanoyl-ACP <-> fa12coa + ACP | cytosol | 2.3.1.0 | 1590_._351_._peg_._344 | -
rxn10206_c: anteisoheptadecanoyl-glycerol-3-phosphate O-acyltransferase | Glycerol-3-phosphate + fa12coa -> CoA + 1-anteisoheptadecanoyl-sn-glycerol 3-phosphate | cytosol | 2.3.1.15 | - | -
rxn10215_c: anteisoheptadecanoyl-1-acylglycerol-3-phosphate O-acyltransferase | fa12coa + 1-anteisoheptadecanoyl-sn-glycerol 3-phosphate -> CoA + H+ + 1,2-dianteisoheptadecanoyl-sn-glycerol 3-phosphate | cytosol | 2.3.1.51 | - | -
rxn10221_c: anteisoheptadecanoyl-phosphatidate cytidylyltransferase | CTP + 1,2-dianteisoheptadecanoyl-sn-glycerol 3-phosphate <-> PPi + H+ + CDP-1,2-dianteisoheptadecanoylglycerol | cytosol | 2.7.7.41 | 1590_._351_._peg_._672 | -
rxn10260_c: anteisoheptadecanoyl-CDPdiacylglycerol:sn-glycerol-3-phosphate 3-phosphatidyltransferase | Glycerol-3-phosphate + CDP-1,2-dianteisoheptadecanoylglycerol <-> CMP + Dianteisoheptadecanoylphosphatidylglycerophosphate | cytosol | 2.7.8.5 | 1590_._351_._peg_._3171 | -
rxn10266_c: anteisoheptadecanoyl-Phosphatidylglycerophosphate phosphohydrolase | H2O + Dianteisoheptadecanoylphosphatidylglycerophosphate -> Phosphate + H+ + Dianteisoheptadecanoylphosphatidylglycerol | cytosol | 3.1.3.27 | - | -
rxn10338_c: anteisoheptadecanoyl-cardiolipin synthase | 2 Dianteisoheptadecanoylphosphatidylglycerol -> Glycerol + Anteisoheptadecanoylcardiolipin (B. subtilis) | cytosol | - | - | -
rxn08669_c: Glycerophosphodiester phosphodiesterase (Glycerophosphoglycerol) | H2O + Glycerophosphoglycerol <-> H+ + Glycerol-3-phosphate + Glycerol | cytosol | 3.1.4.46 | 1590_._351_._peg_._20 or 1590_._351_._peg_._2348 or 1590_._351_._peg_._259 | -
rxn10262_c: isopentadecanoyl-CDPdiacylglycerol:sn-glycerol-3-phosphate 3-phosphatidyltransferase | Glycerol-3-phosphate + CDP-1,2-diisopentadecanoylglycerol <-> CMP + Diisopentadecanoylphosphatidylglycerophosphate | cytosol | 2.7.8.5 | 1590_._351_._peg_._3171 | -
rxn10263_c: anteisopentadecanoyl-CDPdiacylglycerol:sn-glycerol-3-phosphate 3-phosphatidyltransferase | Glycerol-3-phosphate + CDP-1,2-dianteisopentadecanoylglycerol <-> CMP + Dianteisopentadecanoylphosphatidylglycerophosphate | cytosol | 2.7.8.5 | 1590_._351_._peg_._3171 | -
rxn09111_c: Phosphatidylglycerol synthase (n-C16:0) | Glycerol-3-phosphate + CDP-1,2-dihexadecanoylglycerol <-> CMP + Phosphatidylglycerophosphate dihexadecanoyl | cytosol | 2.7.8.5 | 1590_._351_._peg_._3171 | -
rxn09114_c: Phosphatidylglycerol synthase (n-C18:1) | Glycerol-3-phosphate + CDP-1,2-dioctadec-11-enoylglycerol <-> CMP + Phosphatidylglycerophosphate dioctadec-11-enoyl | cytosol | 2.7.8.5 | 1590_._351_._peg_._3171 | -
rxn10264_c: isohexadecanoyl-CDPdiacylglycerol:sn-glycerol-3-phosphate 3-phosphatidyltransferase | Glycerol-3-phosphate + CDP-1,2-diisohexadecanoylglycerol <-> CMP + Diisohexadecanoylphosphatidylglycerophosphate | cytosol | 2.7.8.5 | 1590_._351_._peg_._3171 | -
rxn09113_c: Phosphatidylglycerol synthase (n-C18:0) | Glycerol-3-phosphate + CDP-1,2-dioctadecanoylglycerol <-> CMP + Phosphatidylglycerophosphate dioctadecanoyl | cytosol | 2.7.8.5 | 1590_._351_._peg_._3171 | -
rxn09110_c: Phosphatidylglycerol synthase (n-C14:1) | Glycerol-3-phosphate + CDP-1,2-ditetradec-7-enoylglycerol <-> CMP + Phosphatidylglycerophosphate ditetradec-7-enoyl | cytosol | 2.7.8.5 | 1590_._351_._peg_._3171 | -
rxn09109_c: Phosphatidylglycerol synthase (n-C14:0) | Glycerol-3-phosphate + CDP-1,2-ditetradecanoylglycerol <-> CMP + Phosphatidylglycerophosphate ditetradecanoyl | cytosol | 2.7.8.5 | 1590_._351_._peg_._3171 | -
rxn10259_c: isoheptadecanoyl-CDPdiacylglycerol:sn-glycerol-3-phosphate 3-phosphatidyltransferase | Glycerol-3-phosphate + CDP-1,2-diisoheptadecanoylglycerol <-> CMP + Diisoheptadecanoylphosphatidylglycerophosphate | cytosol | 2.7.8.5 | 1590_._351_._peg_._3171 | -
rxn10265_c: isoheptadecanoyl-Phosphatidylglycerophosphate phosphohydrolase | H2O + Diisoheptadecanoylphosphatidylglycerophosphate -> Phosphate + H+ + Diisoheptadecanoylphosphatidylglycerol | cytosol | 3.1.3.27 | - | -
rxn10337_c: isoheptadecanoyl-cardiolipin synthase | 2 Diisoheptadecanoylphosphatidylglycerol -> Glycerol + Isoheptadecanoylcardiolipin (B. subtilis) | cytosol | - | - | -
rxn10261_c: isotetradecanoyl-CDPdiacylglycerol:sn-glycerol-3-phosphate 3-phosphatidyltransferase | Glycerol-3-phosphate + CDP-1,2-diisotetradecanoylglycerol <-> CMP + Diisotetradecanoylphosphatidylglycerophosphate | cytosol | 2.7.8.5 | 1590_._351_._peg_._3171 | -
rxn09108_c: Phosphatidylglycerol synthase (n-C12:0) | Glycerol-3-phosphate + CDP-1,2-didodecanoylglycerol <-> CMP + Phosphatidylglycerophosphate didodecanoyl | cytosol | 2.7.8.5 | 1590_._351_._peg_._3171 | -
rxn09112_c: Phosphatidylglycerol synthase (n-C16:1) | Glycerol-3-phosphate + CDP-1,2-dihexadec-9-enoylglycerol <-> CMP + Phosphatidylglycerophosphate dihexadec-9-enoyl | cytosol | 2.7.8.5 | 1590_._351_._peg_._3171 | -
rxn08822_c: Lysophospholipase L2 (2-acylglycerophosphotidate, n-C18:0) | 2 H+ + Glycerol-3-phosphate + ocdca -> H2O + 2-octadecanoyl-sn-glycerol 3-phosphate | cytosol | 3.1.1.5 | - | -
rxn09128_c: Phospholipase A1 (phosphatidate, n-C18:0) (periplasm) | H+ + ocdca + 2-octadecanoyl-sn-glycerol 3-phosphate -> H2O + 1,2-dioctadecanoyl-sn-glycerol 3-phosphate | cytosol | 3.1.1.32 | - | -
rxn08311_c: CDP-diacylglycerol synthetase (n-C18:0) | CTP + 1,2-dioctadecanoyl-sn-glycerol 3-phosphate <-> PPi + H+ + CDP-1,2-dioctadecanoylglycerol | cytosol | 2.7.7.41 | 1590_._351_._peg_._672 | -
rxn08299_c: diacylglycerol kinase (n-C18:0) | ADP + 1,2-dioctadecanoyl-sn-glycerol 3-phosphate -> ATP + 1,2-Diacyl-sn-glycerol dioctadecanoyl | cytosol | 2.7.1.107 | - | -
rxn10282_c: stearoyl-UDP-glucosyltransferase (monoglucosyl) | UDP-glucose + 1,2-Diacyl-sn-glycerol dioctadecanoyl -> UDP + Monoglucosyl-1,2 distearoylglycerol | cytosol | - | - | -
rxn10273_c: stearoyl-UDP-glucosyltransferase (diglucosyl) | UDP-glucose + Monoglucosyl-1,2 distearoylglycerol -> UDP + Diglucosyl-1,2 distearoylglycerol | cytosol | - | - | -
rxn10291_c: stearoyl-lipoteichoic acid synthesis (n=24), linked, unsubstituted | 24 CDPglycerol + Diglucosyl-1,2 distearoylglycerol -> 24 CMP + 24 H+ + Stearoyllipoteichoic acid (n=24), linked, unsubstituted | cytosol | 2.7.8.12 | - | -
rxn10300_c: stearoyl-lipoteichoic acid synthesis (n=24), linked, glucose substituted | 24 UDP-glucose + Stearoyllipoteichoic acid (n=24), linked, unsubstituted <-> 24 UDP + Stearoyllipoteichoic acid (n=24), linked, glucose substituted | cytosol | 2.4.1.52 | 1590_._351_._peg_._1130 or 1590_._351_._peg_._3 or 1590_._351_._peg_._4 or 1590_._351_._peg_._5 | -
rxn10318_c: stearoyl-lipoteichoic acid synthesis (n=24), unlinked, D-alanine substituted | 24 ATP + 24 D-Alanine + Stearoyllipoteichoic acid (n=24), linked, unsubstituted -> 24 PPi + 24 AMP + 48 H+ + Stearoyllipoteichoic acid (n=24), linked, D-alanine substituted | cytosol | - | 1590_._351_._peg_._642 | -
rxn10309_c: stearoyl-lipoteichoic acid synthesis (n=24), linked, N-acetylglucosamine substituted | 24 UDP-N-acetylglucosamine + Stearoyllipoteichoic acid (n=24), linked, unsubstituted -> 24 UDP + Stearoyllipoteichoic acid (n=24), linked, N-acetyl-D-glucosamine | cytosol | 2.7.8.- | - | -
rxn10205_c: isoheptadecanoyl-glycerol-3-phosphate O-acyltransferase | Glycerol-3-phosphate + fa11coa -> CoA + 1-isoheptadecanoyl-sn-glycerol 3-phosphate | cytosol | 2.3.1.15 | - | -
rxn10214_c: isoheptadecanoyl-1-acylglycerol-3-phosphate O-acyltransferase | fa11coa + 1-isoheptadecanoyl-sn-glycerol 3-phosphate -> CoA + H+ + 1,2-diisoheptadecanoyl-sn-glycerol 3-phosphate | cytosol | 2.3.1.51 | - | -
rxn10220_c: isoheptadecanoyl-phosphatidate cytidylyltransferase | CTP + 1,2-diisoheptadecanoyl-sn-glycerol 3-phosphate <-> PPi + H+ + CDP-1,2-diisoheptadecanoylglycerol | cytosol | 2.7.7.41 | 1590_._351_._peg_._672 | -
rxn10226_c: isoheptadecanoyl-CDPdiacylglycerol-serine O-phosphatidyltransferase | L-Serine + CDP-1,2-diisoheptadecanoylglycerol -> CMP + 2 H+ + Diisoheptadecanoylphosphatidylserine | cytosol | 2.7.8.8 | - | -
rxn10232_c: isoheptadecanoyl-phosphatidylserine decarboxylase | 2 H+ + Diisoheptadecanoylphosphatidylserine -> CO2 + Diisoheptadecanoylphosphatidylethanolamine | cytosol | 4.1.1.65 | - | -
rxn10253_c: isoheptadecanoyl-Diacylglycerol kinase | ADP + 1,2-diisoheptadecanoyl-sn-glycerol 3-phosphate -> ATP + 1,2-Diisoheptadecanoyl-sn-glycerol | cytosol | 2.7.1.107 | - | -
rxn10283_c: isoheptadecanoyl-UDP-glucosyltransferase (monoglucosyl) | UDP-glucose + 1,2-Diisoheptadecanoyl-sn-glycerol -> UDP + Monoglucosyl-1,2 diisoheptadecanoylglycerol | cytosol | - | - | -
rxn10274_c: isoheptadecanoyl-UDP-glucosyltransferase (diglucosyl) | UDP-glucose + Monoglucosyl-1,2 diisoheptadecanoylglycerol -> UDP + Diglucosyl-1,2 diisoheptadecanoylglycerol | cytosol | - | - | -
rxn10292_c: isoheptadecanoyl-lipoteichoic acid synthesis (n=24), linked, unsubstituted | 24 CDPglycerol + Diglucosyl-1,2 diisoheptadecanoylglycerol -> 24 CMP + 24 H+ + Isoheptadecanoyllipoteichoic acid (n=24), linked, unsubstituted | cytosol | 2.7.8.12 | - | -
rxn10301_c: isoheptadecanoyl-lipoteichoic acid synthesis (n=24), linked, glucose substituted | 24 UDP-glucose + Isoheptadecanoyllipoteichoic acid (n=24), linked, unsubstituted <-> 24 UDP + Isoheptadecanoyllipoteichoic acid (n=24), linked, glucose substituted | cytosol | 2.4.1.52 | 1590_._351_._peg_._1130 or 1590_._351_._peg_._3 or 1590_._351_._peg_._4 or 1590_._351_._peg_._5 | -
rxn10319_c: isoheptadecanoyl-lipoteichoic acid synthesis (n=24), unlinked, D-alanine substituted | 24 ATP + 24 D-Alanine + Isoheptadecanoyllipoteichoic acid (n=24), linked, unsubstituted -> 24 PPi + 24 AMP + 48 H+ + Isoheptadecanoyllipoteichoic acid (n=24), linked, D-alanine substituted | cytosol | - | 1590_._351_._peg_._642 | -
rxn10310_c: isoheptadecanoyl-lipoteichoic acid synthesis (n=24), linked, N-acetylglucosamine substituted | 24 UDP-N-acetylglucosamine + Isoheptadecanoyllipoteichoic acid (n=24), linked, unsubstituted -> 24 UDP + Isoheptadecanoyllipoteichoic acid (n=24), linked, N-acetyl-D-glucosamine | cytosol | 2.7.8.- | - | -
rxn10227_c: anteisoheptadecanoyl-CDPdiacylglycerol-serine O-phosphatidyltransferase | L-Serine + CDP-1,2-dianteisoheptadecanoylglycerol -> CMP + 2 H+ + Dianteisoheptadecanoylphosphatidylserine | cytosol | 2.7.8.8 | - | -
rxn10233_c: anteisoheptadecanoyl-phosphatidylserine decarboxylase | 2 H+ + Dianteisoheptadecanoylphosphatidylserine -> CO2 + Dianteisoheptadecanoylphosphatidylethanolamine | cytosol | 4.1.1.65 | - | -
rxn10254_c: anteisoheptadecanoyl-Diacylglycerol kinase | ADP + 1,2-dianteisoheptadecanoyl-sn-glycerol 3-phosphate -> ATP + 1,2-Dianteisoheptadecanoyl-sn-glycerol | cytosol | 2.7.1.107 | - | -
rxn10284_c: anteisoheptadecanoyl-UDP-glucosyltransferase (monoglucosyl) | UDP-glucose + 1,2-Dianteisoheptadecanoyl-sn-glycerol -> UDP + Monoglucosyl-1,2 dianteisoheptadecanoylglycerol | cytosol | - | - | -
rxn10275_c: anteisoheptadecanoyl-UDP-glucosyltransferase (diglucosyl) | UDP-glucose + Monoglucosyl-1,2 dianteisoheptadecanoylglycerol -> UDP + Diglucosyl-1,2 dianteisoheptadecanoylglycerol | cytosol | - | - | -
rxn10293_c: anteisoheptadecanoyl-lipoteichoic acid synthesis (n=24), linked, unsubstituted | 24 CDPglycerol + Diglucosyl-1,2 dianteisoheptadecanoylglycerol -> 24 CMP + 24 H+ + Anteisoheptadecanoyllipoteichoic acid (n=24), linked, unsubstituted | cytosol | 2.7.8.12 | - | -
rxn10302_c: anteisoheptadecanoyl-lipoteichoic acid synthesis (n=24), linked, glucose substituted | 24 UDP-glucose + Anteisoheptadecanoyllipoteichoic acid (n=24), linked, unsubstituted <-> 24 UDP + Anteisoheptadecanoyllipoteichoic acid (n=24), linked, glucose substituted | cytosol | 2.4.1.52 | 1590_._351_._peg_._1130 or 1590_._351_._peg_._3 or 1590_._351_._peg_._4 or 1590_._351_._peg_._5 | -
rxn10320_c: anteisoheptadecanoyl-lipoteichoic acid synthesis (n=24), unlinked, D-alanine substituted | 24 ATP + 24 D-Alanine + Anteisoheptadecanoyllipoteichoic acid (n=24), linked, unsubstituted -> 24 PPi + 24 AMP + 48 H+ + Anteisoheptadecanoyllipoteichoic acid (n=24), linked, D-alanine substituted | cytosol | - | 1590_._351_._peg_._642 | -
rxn10311_c: anteisoheptadecanoyl-lipoteichoic acid synthesis (n=24), linked, N-acetylglucosamine substituted | 24 UDP-N-acetylglucosamine + Anteisoheptadecanoyllipoteichoic acid (n=24), linked, unsubstituted -> 24 UDP + Anteisoheptadecanoyllipoteichoic acid (n=24), linked, N-acetyl-D-glucosamine | cytosol | 2.7.8.- | - | -
rxn05451_c: 12-methyl-tetra-decanoyl-ACP:[acyl-carrier-protein] transferase | CoA + 2 H+ + 12-methyl-tetra-decanoyl-ACP <-> fa4coa + ACP | cytosol | 2.3.1.0 | 1590_._351_._peg_._344 | -
rxn05455_c: 12-methyl-tridecanoyl-ACP:[acyl-carrier-protein] transferase | CoA + 2 H+ + 12-methyl-tridecanoyl-ACP <-> fa1coa + ACP | cytosol | 2.3.1.0 | 1590_._351_._peg_._344 | -
rxn05454_c: 15-methyl-hexa-decanoyl-ACP:[acyl-carrier-protein] transferase | CoA + 2 H+ + 15-methyl-hexa-decanoyl-ACP <-> fa11coa + ACP | cytosol | 2.3.1.0 | 1590_._351_._peg_._344 | -
rxn05456_c: 14-methyl-pentadecanoyl-ACP:[acyl-carrier-protein] transferase | CoA + 2 H+ + 14-methyl-pentadecanoyl-ACP <-> fa6coa + ACP | cytosol | 2.3.1.0 | 1590_._351_._peg_._344 | -
rxn05383_c: 3-methylbutanoyl-CoA:[acyl-carrier-protein] transferase | Isovaleryl-CoA + ACP <-> CoA + H+ + isovaleryl-ACP | cytosol | 2.3.1.0 | 1590_._351_._peg_._344 | -
rxn05384_c: 3-methylbutanoyl-ACP:malonyl-[acyl-carrier-protein] C-acyltransferase (decarboxylating) | Malonyl-acyl-carrierprotein- + isovaleryl-ACP -> CO2 + ACP + 5-methyl-3-oxo-hexanoyl-ACP | cytosol | 2.3.1.0 | (1590_._351_._peg_._2933 or 1590_._351_._peg_._342) and 1590_._351_._peg_._346 | -
rxn05385_c: 5-methyl-3-oxo-hexanoyl-ACP:NADP+ oxidoreductase | NADPH + H+ + 5-methyl-3-oxo-hexanoyl-ACP -> NADP + 5-methyl-3-hydroxy-hexanoyl-ACP | cytosol | 1.1.1.0 | - | -
rxn05386_c: 5-methyl-3-hydroxy-hexanoyl-ACP hydro-lyase | 5-methyl-3-hydroxy-hexanoyl-ACP -> H2O + 5-methyl-trans-hex-2-enoyl-ACP | cytosol | 4.2.1.0 | - | -
rxn05439_c: 5-methyl-trans-hex-2-enoyl-ACP:NAD+ oxidoreductase (A-specific) | NADH + H+ + 5-methyl-trans-hex-2-enoyl-ACP -> NAD + 5-methyl-hexanoyl-ACP | cytosol | 1.3.1.0 | 1590_._351_._peg_._352 | -
rxn05388_c: 5-methyl-hexanoyl-ACP:malonyl-[acyl-carrier-protein] C-acyltransferase (decarboxylating) | Malonyl-acyl-carrierprotein- + 5-methyl-hexanoyl-ACP -> CO2 + ACP + 7-methyl-3-oxo-octanoyl-ACP | cytosol | 2.3.1.0 | (1590_._351_._peg_._2933 or 1590_._351_._peg_._342) and 1590_._351_._peg_._346 | -
rxn05389_c: 7-methyl-3-oxo-octanoyl-ACP:NADP+ oxidoreductase | NADPH + H+ + 7-methyl-3-oxo-octanoyl-ACP -> NADP + 7-methyl-3-hydroxy-octanoyl-ACP | cytosol | 1.1.1.0 | - | -
rxn05390_c: 7-methyl-3-hydroxy-octanoyl-ACP hydro-lyase | 7-methyl-3-hydroxy-octanoyl-ACP -> H2O + 7-methyl-trans-oct-2-enoyl-ACP | cytosol | 4.2.1.0 | - | -
rxn05440_c: 7-methyl-trans-oct-2-enoyl-ACP:NAD+ oxidoreductase (A-specific) | NADH + H+ + 7-methyl-trans-oct-2-enoyl-ACP -> NAD + 7-methyl-octanoyl-ACP | cytosol | 1.3.1.0 | 1590_._351_._peg_._352 | -
rxn05392_c: 7-methyl-octanoyl-ACP:malonyl-[acyl-carrier-protein] C-acyltransferase (decarboxylating) | Malonyl-acyl-carrierprotein- + 7-methyl-octanoyl-ACP -> CO2 + ACP + 9-methyl-3-oxo-decanoyl-ACP | cytosol | 2.3.1.0 | (1590_._351_._peg_._2933 or 1590_._351_._peg_._342) and 1590_._351_._peg_._346 | -
rxn05393_c: 9-methyl-3-oxo-decanoyl-ACP:NADP+ oxidoreductase | NADPH + H+ + 9-methyl-3-oxo-decanoyl-ACP -> NADP + 9-methyl-3-hydroxy-decanoyl-ACP | cytosol | 1.1.1.0 | - | -
rxn05394_c: 9-methyl-3-hydroxy-decanoyl-ACP hydro-lyase | 9-methyl-3-hydroxy-decanoyl-ACP -> H2O + 9-methyl-trans-dec-2-enoyl-ACP | cytosol | 4.2.1.0 | - | -
rxn05441_c: 9-methyl-trans-dec-2-enoyl-ACP:NAD+ oxidoreductase (A-specific) | NADH + H+ + 9-methyl-trans-dec-2-enoyl-ACP -> NAD + 9-methyl-decanoyl-ACP | cytosol | 1.3.1.0 | 1590_._351_._peg_._352 | -
rxn05396_c: 9-methyl-decanoyl-ACP:malonyl-[acyl-carrier-protein] C-acyltransferase (decarboxylating) | Malonyl-acyl-carrierprotein- + 9-methyl-decanoyl-ACP -> CO2 + ACP + 11-methyl-3-oxo-dodecanoyl-ACP | cytosol | 2.3.1.0 | (1590_._351_._peg_._2933 or 1590_._351_._peg_._342) and 1590_._351_._peg_._346 | -
rxn05397_c: 11-methyl-3-oxo-dodecanoyl-ACP:NADP+ oxidoreductase | NADPH + H+ + 11-methyl-3-oxo-dodecanoyl-ACP -> NADP + 11-methyl-3-hydroxy-dodecanoyl-ACP | cytosol | 1.1.1.0 | - | -
rxn05398_c: 11-methyl-3-hydroxy-dodecanoyl-ACP hydro-lyase | 11-methyl-3-hydroxy-dodecanoyl-ACP -> H2O + 11-methyl-trans-dodec-2-enoyl-ACP | cytosol | 4.2.1.0 | - | -
rxn05442_c: 11-methyl-trans-dodec-2-enoyl-ACP:NAD+ oxidoreductase (A-specific) | NADH + H+ + 11-methyl-trans-dodec-2-enoyl-ACP -> NAD + 11-methyl-dodecanoyl-ACP | cytosol | 1.3.1.0 | 1590_._351_._peg_._352 | -
rxn05400_c: 11-methyl-dodecanoyl-ACP:malonyl-[acyl-carrier-protein] C-acyltransferase (decarboxylating) | Malonyl-acyl-carrierprotein- + 11-methyl-dodecanoyl-ACP -> CO2 + ACP + 13-methyl-3-oxo-tetra-decanoyl-ACP | cytosol | 2.3.1.0 | (1590_._351_._peg_._2933 or 1590_._351_._peg_._342) and 1590_._351_._peg_._346 | -
rxn05401_c: 13-methyl-3-oxo-tetra-decanoyl-ACP:NADP+ oxidoreductase | NADPH + H+ + 13-methyl-3-oxo-tetra-decanoyl-ACP -> NADP + 13-methyl-3-hydroxy-tetra-decanoyl-ACP | cytosol | 1.1.1.0 | - | -
rxn05402_c: 13-methyl-3-hydroxy-tetra-decanoyl-ACP hydro-lyase | 13-methyl-3-hydroxy-tetra-decanoyl-ACP -> H2O + 13-methyl-trans-tetra-dec-2-enoyl-ACP | cytosol | 4.2.1.0 | - | -
rxn05443_c: 13-methyl-trans-tetra-dec-2-enoyl-ACP:NAD+ oxidoreductase (A-specific) | NADH + H+ + 13-methyl-trans-tetra-dec-2-enoyl-ACP -> NAD + 13-methyl-tetra-decanoyl-ACP | cytosol | 1.3.1.0 | 1590_._351_._peg_._352 | -
rxn05404_c: 13-methyl-tetra-decanoyl-ACP:malonyl-[acyl-carrier-protein] C-acyltransferase (decarboxylating) | Malonyl-acyl-carrierprotein- + 13-methyl-tetra-decanoyl-ACP -> CO2 + ACP + 15-methyl-3-oxo-hexa-decanoyl-ACP | cytosol | 2.3.1.0 | (1590_._351_._peg_._2933 or 1590_._351_._peg_._342) and 1590_._351_._peg_._346 | -
rxn05405_c: 15-methyl-3-oxo-hexa-decanoyl-ACP:NADP+ oxidoreductase | NADPH + H+ + 15-methyl-3-oxo-hexa-decanoyl-ACP -> NADP + 15-methyl-3-hydroxy-hexa-decanoyl-ACP | cytosol | 1.1.1.0 | - | -
rxn05406_c: 15-methyl-3-hydroxy-hexa-decanoyl-ACP hydro-lyase | 15-methyl-3-hydroxy-hexa-decanoyl-ACP -> H2O + 15-methyl-trans-hexa-dec-2-enoyl-ACP | cytosol | 4.2.1.0 | - | -
rxn05444_c: 15-methyl-trans-hexa-dec-2-enoyl-ACP:NAD+ oxidoreductase (A-specific) | NADH + H+ + 15-methyl-trans-hexa-dec-2-enoyl-ACP -> NAD + 15-methyl-hexa-decanoyl-ACP | cytosol | 1.3.1.0 | 1590_._351_._peg_._352 | -
rxn05360_c: 4-methyl-3-oxo-hexanoyl-ACP:NADP+ oxidoreductase | NADPH + H+ + 4-methyl-3-oxo-hexanoyl-ACP -> NADP + 4-methyl-3-hydroxy-hexanoyl-ACP | cytosol | 1.1.1.0 | - | -
rxn05361_c: 4-methyl-3-hydroxy-hexanoyl-ACP hydro-lyase | 4-methyl-3-hydroxy-hexanoyl-ACP -> H2O + 4-methyl-trans-hex-2-enoyl-ACP | cytosol | 4.2.1.0 | - | -
rxn05433_c: 4-methyl-trans-hex-2-enoyl-ACP:NAD+ oxidoreductase (A-specific) | NADH + H+ + 4-methyl-trans-hex-2-enoyl-ACP -> NAD + 4-methyl-hexanoyl-ACP | cytosol | 1.3.1.0 | 1590_._351_._peg_._352 | -
rxn05363_c: 4-methyl-hexanoyl-ACP:malonyl-[acyl-carrier-protein] C-acyltransferase (decarboxylating) | Malonyl-acyl-carrierprotein- + 4-methyl-hexanoyl-ACP -> CO2 + ACP + 6-methyl-3-oxo-octanoyl-ACP | cytosol | 2.3.1.0 | (1590_._351_._peg_._2933 or 1590_._351_._peg_._342) and 1590_._351_._peg_._346 | -
rxn05364_c: 6-methyl-3-oxo-octanoyl-ACP:NADP+ oxidoreductase | NADPH + H+ + 6-methyl-3-oxo-octanoyl-ACP -> NADP + 6-methyl-3-hydroxy-octanoyl-ACP | cytosol | 1.1.1.0 | - | -
rxn05365_c: 6-methyl-3-hydroxy-octanoyl-ACP hydro-lyase | 6-methyl-3-hydroxy-octanoyl-ACP -> H2O + 6-methyl-trans-oct-2-enoyl-ACP | cytosol | 4.2.1.0 | - | -
rxn05434_c: 6-methyl-trans-oct-2-enoyl-ACP:NAD+ oxidoreductase (A-specific) | NADH + H+ + 6-methyl-trans-oct-2-enoyl-ACP -> NAD + 6-methyl-octanoyl-ACP | cytosol | 1.3.1.0 | 1590_._351_._peg_._352 | -
rxn05367_c: 6-methyl-octanoyl-ACP:malonyl-[acyl-carrier-protein] C-acyltransferase (decarboxylating) | Malonyl-acyl-carrierprotein- + 6-methyl-octanoyl-ACP -> CO2 + ACP + 8-methyl-3-oxo-decanoyl-ACP | cytosol | 2.3.1.0 | (1590_._351_._peg_._2933 or 1590_._351_._peg_._342) and 1590_._351_._peg_._346 | -
rxn05368_c: 8-methyl-3-oxo-decanoyl-ACP:NADP+ oxidoreductase | NADPH + H+ + 8-methyl-3-oxo-decanoyl-ACP -> NADP + 8-methyl-3-hydroxy-decanoyl-ACP | cytosol | 1.1.1.0 | - | -
rxn05369_c: 8-methyl-3-hydroxy-decanoyl-ACP hydro-lyase | 8-methyl-3-hydroxy-decanoyl-ACP -> H2O + 8-methyl-trans-dec-2-enoyl-ACP | cytosol | 4.2.1.0 | - | -
rxn05435_c: 8-methyl-trans-dec-2-enoyl-ACP:NAD+ oxidoreductase (A-specific) | NADH + H+ + 8-methyl-trans-dec-2-enoyl-ACP -> NAD + 8-methyl-decanoyl-ACP | cytosol | 1.3.1.0 | 1590_._351_._peg_._352 | -
rxn05371_c: 8-methyl-decanoyl-ACP:malonyl-[acyl-carrier-protein] C-acyltransferase (decarboxylating) | Malonyl-acyl-carrierprotein- + 8-methyl-decanoyl-ACP -> CO2 + ACP + 10-methyl-3-oxo-dodecanoyl-ACP | cytosol | 2.3.1.0 | (1590_._351_._peg_._2933 or 1590_._351_._peg_._342) and 1590_._351_._peg_._346 | -
rxn05372_c: 10-methyl-3-oxo-dodecanoyl-ACP:NADP+ oxidoreductase | NADPH + H+ + 10-methyl-3-oxo-dodecanoyl-ACP -> NADP + 10-methyl-3-hydroxy-dodecanoyl-ACP | cytosol | 1.1.1.0 | - | -
rxn05373_c: 10-methyl-3-hydroxy-dodecanoyl-ACP hydro-lyase | 10-methyl-3-hydroxy-dodecanoyl-ACP -> H2O + 10-methyl-trans-dodec-2-enoyl-ACP | cytosol | 4.2.1.0 | - | -
rxn05436_c: 10-methyl-trans-dodec-2-enoyl-ACP:NAD+ oxidoreductase (A-specific) | NADH + H+ + 10-methyl-trans-dodec-2-enoyl-ACP -> NAD + 10-methyl-dodecanoyl-ACP | cytosol | 1.3.1.0 | 1590_._351_._peg_._352 | -
rxn05375_c: 10-methyl-dodecanoyl-ACP:malonyl-[acyl-carrier-protein] C-acyltransferase (decarboxylating) | Malonyl-acyl-carrierprotein- + 10-methyl-dodecanoyl-ACP -> CO2 + ACP + 12-methyl-3-oxo-tetra-decanoyl-ACP | cytosol | 2.3.1.0 | (1590_._351_._peg_._2933 or 1590_._351_._peg_._342) and 1590_._351_._peg_._346 | -
rxn05376_c: 12-methyl-3-oxo-tetra-decanoyl-ACP:NADP+ oxidoreductase | NADPH + H+ + 12-methyl-3-oxo-tetra-decanoyl-ACP -> NADP + 12-methyl-3-hydroxy-tetra-decanoyl-ACP | cytosol | 1.1.1.0 | - | -
rxn05377_c: 12-methyl-3-hydroxy-tetra-decanoyl-ACP hydro-lyase | 12-methyl-3-hydroxy-tetra-decanoyl-ACP -> H2O + 12-methyl-trans-tetra-dec-2-enoyl-ACP | cytosol | 4.2.1.0 | - | -
rxn05437_c: 12-methyl-trans-tetra-dec-2-enoyl-ACP:NAD+ oxidoreductase (A-specific) | NADH + H+ + 12-methyl-trans-tetra-dec-2-enoyl-ACP -> NAD + 12-methyl-tetra-decanoyl-ACP | cytosol | 1.3.1.0 | 1590_._351_._peg_._352 | -